One subsystem of Path2Models BMID000000140241, a genome-scale metabolic model of Syntrophus aciditrophicus (strain SB): 4 reactions and 4 genes.
The model assigns no subsystems; reactions are grouped by the KEGG pathway of their KEGG reaction, so a group may be only a fragment of its pathway. Arrows are two-way because the pipeline did not curate directions.

1. D-glyceraldehyde-3-phosphate aldose-ketose-isomerase, EC 5.3.1.1
   glycerone phosphate <=> D-glyceraldehyde 3-phosphate  (intracellular)
   Genes: SYN_03790 or MetaCyc_GHXT_2776_MONOMER

2. 1D-myo-Inositol 3-phosphate phosphohydrolase, EC 3.1.3.25
   H2O + 1D-myo-inositol 3-phosphate(2-) <=> myo-inositol + phosphate  (intracellular)
   Genes: SYN_00928

3. 1D-myo-Inositol 4-phosphate phosphohydrolase, EC 3.1.3.25
   H2O + 1D-myo-inositol 4-phosphate(2-) <=> myo-inositol + phosphate  (intracellular)
   Genes: SYN_00928

4. 1D-myo-Inositol 1-phosphate phosphohydrolase, EC 3.1.3.25
   H2O + 1D-myo-inositol 1-phosphate(2-) <=> myo-inositol + phosphate  (intracellular)
   Genes: SYN_00928 or MetaCyc_GHXT_2306_MONOMER

Genes: SYN_03790, MetaCyc_GHXT_2776_MONOMER, SYN_00928, MetaCyc_GHXT_2306_MONOMER

Subsystem: Inositol phosphate metabolism